Phenylalanine, tyrosine and tryptophan biosynthesis in Corallococcus coralloides DSM 2259
Subsystem of KBase model GCF_000255295.1, a genome-scale metabolic model of Corallococcus coralloides DSM 2259. It holds 18 reactions and 23 genes.
The model file names no subsystems; reactions are grouped by the subsystem or pathway that their identifiers have in BiGG, VMH, KEGG or MetaCyc, so a group may be only a fragment of its pathway.

1. ATP:shikimate 3-phosphotransferase, EC 2.7.1.71
   ATP + Shikimate <-> ADP + H+ + 3-phosphoshikimate  (cytosol)
   Genes: COCOR_RS22575
   KEGG R02412

2. Phosphoenolpyruvate:3-phosphoshikimate 5-O-(1-carboxyvinyl)-transferase, EC 2.5.1.19
   Phosphoenolpyruvate + 3-phosphoshikimate <-> Phosphate + 5-O--1-Carboxyvinyl-3-phosphoshikimate  (cytosol)
   Genes: COCOR_RS22595
   KEGG R03460

3. 5-O-(1-Carboxyvinyl)-3-phosphoshikimate phosphate-lyase (chorismate-forming), EC 4.2.3.5
   5-O--1-Carboxyvinyl-3-phosphoshikimate -> Phosphate + Chorismate  (cytosol)
   Genes: COCOR_RS22585
   KEGG R01714

4. Chorismate pyruvate-lyase (amino-accepting), EC 4.1.3.27
   L-Glutamine + Chorismate -> Pyruvate + L-Glutamate + H+ + Anthranilate  (cytosol)
   Genes: COCOR_RS32960 and COCOR_RS32965
   KEGG R00986

5. N-(5-Phospho-D-ribosyl)anthranilate:pyrophosphate phosphoribosyl-transferase, EC 2.4.2.18
   Anthranilate + PRPP -> PPi + H+ + N-5-phosphoribosyl-anthranilate  (cytosol)
   Genes: COCOR_RS32925
   KEGG R01073

6. N-(5-Phospho-beta-D-ribosyl)anthranilate ketol-isomerase, EC 5.3.1.24
   N-5-phosphoribosyl-anthranilate <-> 1-(2-carboxyphenylamino)-1-deoxyribulose 5-phosphate  (cytosol)
   Genes: COCOR_RS32935
   KEGG R03509

7. 1-(2-Carboxyphenylamino)-1-deoxy-D-ribulose-5-phosphate carboxy-lyase(cyclizing), EC 4.1.1.48
   H+ + 1-(2-carboxyphenylamino)-1-deoxyribulose 5-phosphate -> H2O + CO2 + Indoleglycerol phosphate  (cytosol)
   Genes: COCOR_RS32930
   KEGG R03508

8. (1S,2R)-1-C-(indol-3-yl)glycerol 3-phosphate D-glyceraldehyde-3-phosphate-lyase, EC 4.1.2.8, 4.2.1.20
   Indoleglycerol phosphate <-> Glyceraldehyde3-phosphate + indol  (cytosol)
   Genes: COCOR_RS35715 and COCOR_RS40750 and COCOR_RS00300 and COCOR_RS32940 and COCOR_RS32945
   KEGG R02340

9. L-serine hydro-lyase (adding indole; L-tryptophan-forming), EC 4.2.1.122, 4.2.1.20
   L-Serine + indol -> H2O + L-Tryptophan  (cytosol)
   Genes: COCOR_RS40750 and COCOR_RS35715 and COCOR_RS00300 and COCOR_RS32940 and COCOR_RS32945
   KEGG R00674

10. chorismate pyruvate-lyase (amino-accepting; anthranilate-forming), EC 4.1.3.27
   NH3 + Chorismate -> H2O + Pyruvate + H+ + Anthranilate  (cytosol)
   Genes: COCOR_RS32960 and COCOR_RS32965
   KEGG R00985

11. Chorismate pyruvatemutase, EC 5.4.99.5
   Chorismate -> Prephenate  (cytosol)
   KEGG R01715

12. Prephenate:NAD+ oxidoreductase(decarboxylating), EC 1.3.1.12
   NAD + Prephenate -> NADH + CO2 + p-hydroxyphenylpyruvate  (cytosol)
   Genes: COCOR_RS29460
   KEGG R01728

13. Prephenate:NADP+ oxidoreductase(decarboxylating), EC 1.3.1.13
   NADP + Prephenate -> NADPH + CO2 + p-hydroxyphenylpyruvate  (cytosol)
   Genes: COCOR_RS29460
   KEGG R01730

14. prephenate hydro-lyase (decarboxylating; phenylpyruvate-forming), EC 4.2.1.51, 4.2.1.91
   H+ + Prephenate -> H2O + CO2 + Phenylpyruvate  (cytosol)
   Genes: COCOR_RS14805 and COCOR_RS14810
   KEGG R01373

15. Shikimate:NADP+ 3-oxidoreductase, EC 1.1.1.25, 1.1.1.282
   NADP + Shikimate <-> NADPH + H+ + 3-Dehydroshikimate  (cytosol)
   Genes: COCOR_RS22580
   KEGG R02413

16. Phosphoenolpyruvate:D-erythrose-4-phosphate C-(1-carboxyvinyl)transferase (phosphate hydrolysing, 2-carboxy-2-oxoethyl-forming), EC 2.5.1.54, 4.1.2.15
   H2O + Phosphoenolpyruvate + D-Erythrose4-phosphate -> Phosphate + DAHP  (cytosol)
   Genes: COCOR_RS22565 and COCOR_RS21870 and COCOR_RS32920 and COCOR_RS14800
   KEGG R01826

17. 2-Dehydro-3-deoxy-D-arabino-heptonate 7-phosphate phosphate-lyase (cyclyzing), EC 4.2.3.4
   DAHP -> Phosphate + 5-Dehydroquinate  (cytosol)
   Genes: COCOR_RS22590
   KEGG R03083

18. 3-Dehydroquinate hydro-lyase, EC 4.2.1.10
   5-Dehydroquinate -> H2O + 3-Dehydroshikimate  (cytosol)
   Genes: COCOR_RS06515
   KEGG R03084

Genes: COCOR_RS35715, COCOR_RS40750, COCOR_RS00300, COCOR_RS32940, COCOR_RS32945, COCOR_RS22575, COCOR_RS29460, COCOR_RS22590, COCOR_RS32960, COCOR_RS32965, COCOR_RS22580, COCOR_RS14805, COCOR_RS14810, COCOR_RS22585, COCOR_RS32935, COCOR_RS32925, COCOR_RS22595, COCOR_RS06515, COCOR_RS22565, COCOR_RS21870, COCOR_RS32920, COCOR_RS14800, COCOR_RS32930